Achromobacter xylosoxidans GCA_013282255.1 (cristalzucsd/Achromobacter_xylosoxidans): Anaplerotic Reactions
Organism: Achromobacter xylosoxidans
8 reactions and 12 genes.
The model file names no subsystems; reactions are grouped by the subsystem or pathway that their identifiers have in BiGG, VMH, KEGG or MetaCyc, so a group may be only a fragment of its pathway.

1. Inorganic triphosphatase (PPA2), EC 3.6.1.25
   Inorganic triphosphate + H2O -> H+ + Phosphate + Diphosphate  (cytoplasm)
   Genes: G_QKI74450__46__1 [QKI74450.1] or G_QKI78155__46__1 [QKI78155.1]

2. Inorganic diphosphatase (PPA), EC 3.6.1.1
   Diphosphate + H2O -> H+ + 2 Phosphate  (cytoplasm)
   Genes: G_QKI77376__46__1 [QKI77376.1]

3. Isocitrate lyase (ICL), EC 4.1.3.1
   Isocitrate -> Glyoxylate + Succinate  (cytoplasm)
   Genes: G_QKI74307__46__1 [QKI74307.1]

4. Malate synthase (MALS), EC 2.3.3.9
   Acetyl-CoA + Glyoxylate + H2O -> H+ + L-Malate + Coenzyme A  (cytoplasm)
   Genes: G_QKI75579__46__1 [QKI75579.1]

5. Malic enzyme (NAD) (ME1), EC 1.1.1.38, 1.1.1.39
   Nicotinamide adenine dinucleotide + L-Malate -> Pyruvate + Nicotinamide adenine dinucleotide - reduced + CO2  (cytoplasm)
   Genes: G_QKI77164__46__1 [QKI77164.1] or G_QKI78410__46__1 [QKI78410.1]

6. Malic enzyme (NADP) (ME2), EC 1.1.1.40
   L-Malate + Nicotinamide adenine dinucleotide phosphate -> Nicotinamide adenine dinucleotide phosphate - reduced + Pyruvate + CO2  (cytoplasm)
   Genes: G_QKI77173__46__1 [QKI77173.1] or G_QKI74581__46__1 [QKI74581.1] or G_QKI74707__46__1 [QKI74707.1]

7. Phosphoenolpyruvate carboxykinase (PPCK), EC 4.1.1.49
   ATP + Oxaloacetate -> Phosphoenolpyruvate + ADP + CO2  (cytoplasm)
   Genes: G_QKI77766__46__1 [QKI77766.1]

8. Phosphoenolpyruvate carboxylase (PPC), EC 4.1.1.31
   Phosphoenolpyruvate + H2O + CO2 -> H+ + Phosphate + Oxaloacetate  (cytoplasm)
   Genes: G_QKI75273__46__1 [QKI75273.1]